Pyruvate metabolism in Helicobacter pylori GAM118Bi
Subsystem of AGORA2 Helicobacter pylori GAM118Bi, a genome-scale metabolic model of Helicobacter pylori GAM118Bi, version 2.01. It holds 9 reactions and 18 genes.
Reactions are grouped by the subsystem they have in other AGORA2 strains.

reaction | equation | compartment | EC | gene rule | PMID
aldehyde dehydrogenase (aminoacetaldehyde, nad[c]) | Aminoacetaldehyde + H2O + NAD+ <-> Glycine + 2 H+ + NADH | cytoplasm | 1.2.1.3 | WP_001935390.1 | -
Acetyl-CoA:carbon-dioxide ligase (ADP-forming) | Acetyl-CoA + Carboxybiotin-carboxyl-carrier protein -> Holocarboxylase (biotin covalent bound to Lys residue of apoC) + Malonyl-CoA | cytoplasm | 6.4.1.2 | HMPREF1399_RS06785 and HMPREF1399_RS06145 | -
acetate kinase | Acetate + ATP <-> Acetyl phosphate + ADP | cytoplasm | 2.7.2.1 | WP_025453347.1 or HMPREF1399_RS08365 | -
phosphotransacetylase | Acetyl-CoA + phosphate <-> Acetyl phosphate + CoA | cytoplasm | 2.3.1.8 | HMPREF1399_RS08360 or WP_025453346.1 | -
Acyl-CoA hydrolase | Acyl coenzyme A + H2O <-> R total + CoA + 2 H+ | cytoplasm | - | HMPREF1399_RS07860 | -
(R)-Acetoin racemase | (R)-Acetoin <-> (S)-Acetoin | cytoplasm | - | HMPREF1399_RS08550 or WP_001936070.1 | -
(S)-alpha-hydroxyglutarate dehydrogenase | NAD+ + (S)-2-Hydroxyglutarate <-> 2-Oxoglutarate + H+ + NADH | cytoplasm | - | WP_001936291.1 | -
alcohol dehydrogenase (glycerol) | D-Glyceraldehyde + H+ + NADH <-> Glycerol + NAD+ | cytoplasm | 1.1.1.1 | HMPREF1399_RS10530 or WP_025453352.1 or HMPREF1399_RS08605 | -
Pyruvate-flavodoxin oxidoreductase (EC 1.2.7.-) | Acetyl-CoA + CO2 + Reduced ferredoxin <-> CoA + Oxidized ferredoxin + H+ + Pyruvate | cytoplasm | 1.2.7.1 | HMPREF1399_RS03705 or HMPREF1399_RS03690 or HMPREF1399_RS03695 or HMPREF1399_RS03700 | -